Alanine, aspartate and glutamate metabolism in Lactococcus lactis subsp. cremoris UC509.9
Subsystem of Path2Models BMID000000142277, a genome-scale metabolic model of Lactococcus lactis subsp. cremoris UC509.9. It holds 23 reactions and 19 genes.
The model assigns no subsystems; reactions are grouped by the KEGG pathway of their KEGG reaction, so a group may be only a fragment of its pathway. Arrows are two-way because the pipeline did not curate directions.

reaction | equation | compartment | EC | gene rule | PMID
5-phosphoribosylamine:diphosphate phospho-alpha-D-ribosyltransferase (glutamate-amidating) | H2O + L-glutamine zwitterion + 5-phosphoribosyl diphosphate <-> diphosphate(3-) + 5-phosphonato-D-ribosylaminium(1-) + L-glutamate | intracellular | 2.4.2.14 | uc509_1480 | -
hydrogen-carbonate:L-glutamine amido-ligase (ADP-forming, carbamate-phosphorylating) | H2O + 2 ATP + L-glutamine zwitterion + bicarbonate <-> 2 H(+) + carbamoyl phosphate(2-) + 2 ADP + L-glutamate + phosphate | intracellular | 6.3.5.5 | uc509_1387 or uc509_1545 | -
carbamoyl-phosphate:L-aspartate carbamoyltransferase | H(+) + N-carbamoyl-L-aspartate(2-) + phosphate <-> carbamoyl phosphate(2-) + L-aspartate(1-) | intracellular | 2.1.3.2 | uc509_1546 | -
IMP:L-aspartate ligase (GDP-forming) | H(+) + IMP(2-) + L-aspartate(1-) + GTP <-> 2 H(+) + GDP(2-) + N(6)-(1,2-dicarboxylatoethyl)-AMP(4-) + phosphate | intracellular | 6.3.4.4 | uc509_1913 | -
N6-(1,2-dicarboxyethyl)AMP AMP-lyase (fumarate-forming) | AMP + fumarate(2-) <-> N(6)-(1,2-dicarboxylatoethyl)-AMP(4-) | intracellular | 4.3.2.2 | uc509_1592 | -
L-aspartate:L-glutamine amido-ligase (AMP-forming) | H2O + ATP + L-glutamine zwitterion + L-aspartate(1-) <-> H(+) + diphosphate(3-) + AMP + L-asparagine zwitterion + L-glutamate | intracellular | 6.3.5.4 | uc509_0372 or uc509_2199 or uc509_0743 or uc509_1300 or uc509_1301 | -
L-Asparagine amidohydrolase | NH4(+) + L-aspartate(1-) <-> L-asparagine zwitterion + H2O | intracellular | 3.5.1.1, 3.5.1.38, 3.5.5.4 | uc509_0743 or uc509_0372 or uc509_2199 | -
L-aspartate:ammonia ligase (AMP-forming) | H(+) + diphosphate(3-) + AMP + L-asparagine zwitterion <-> NH4(+) + ATP + L-aspartate(1-) | intracellular | 6.3.1.1, 6.3.5.4 | uc509_0372 or uc509_0743 or uc509_2199 | -
aspartate racemase | D-aspartate(1-) <-> L-aspartate(1-) | intracellular | 5.1.1.13 | uc509_2197 | -
L-Citrulline:L-aspartate ligase (AMP-forming) | H(+) + diphosphate(3-) + AMP + (N(omega)-L-arginino)succinate(1-) <-> L-citrulline zwitterion + ATP + L-aspartate(1-) | intracellular | 6.3.4.5 | uc509_0113 | -
L-alanine:oxaloacetate aminotransferase | pyruvate + L-aspartate(1-) <-> L-alanine zwitterion + oxaloacetate | intracellular | 2.6.1.12 | uc509_0153 | -
L-Alanine:2-oxoglutarate aminotransferase | pyruvate + L-glutamate <-> 2-oxoglutarate + L-alanine zwitterion | intracellular | 2.6.1.2 | uc509_0153 | -
L-Glutamate:NADP+ oxidoreductase (transaminating) | H(+) + 2-oxoglutarate + L-glutamine zwitterion + NADPH <-> NADP(+) + 2 L-glutamate | intracellular | 1.4.1.13 | uc509_1300 or uc509_1301 or uc509_0372 or uc509_2199 | -
L-glutamate:NAD+ oxidoreductase (transaminating) | H(+) + NADH(2-) + 2-oxoglutarate + L-glutamine zwitterion <-> NAD(+) + 2 L-glutamate | intracellular | 1.4.1.14 | uc509_1300 or uc509_1301 or uc509_0372 or uc509_2199 | -
L-Glutamate:ammonia ligase (ADP-forming) | H(+) + L-glutamine zwitterion + ADP + phosphate <-> NH4(+) + ATP + L-glutamate | intracellular | 6.3.1.2 | uc509_2179 | -
L-glutamine:D-fructose-6-phosphate isomerase (deaminating) | L-glutamine zwitterion + beta-D-fructofuranose 6-phosphate(2-) <-> 2-ammonio-2-deoxy-D-glucopyranose 6-phosphate(1-) + L-glutamate | intracellular | 2.6.1.16 | uc509_1058 or uc509_1528 | -
L-Glutamine amidohydrolase | H2O + L-glutamine zwitterion <-> NH4(+) + L-glutamate | intracellular | 1.4.1.13, 1.4.7.1, 3.5.1.2, 3.5.1.38, 4.3.3.6, 6.3.5.4, 6.3.5.5 | uc509_2179 | -
L-glutamate:NAD+ oxidoreductase (deaminating) | H2O + NAD(+) + L-glutamate <-> H(+) + NADH(2-) + NH4(+) + 2-oxoglutarate | intracellular | 1.4.1.2, 1.4.1.3, 1.4.1.4 | uc509_1300 or uc509_1301 | -
L-Glutamate:NADP+ oxidoreductase (deaminating) | H2O + NADP(+) + L-glutamate <-> H(+) + NH4(+) + 2-oxoglutarate + NADPH | intracellular | 1.4.1.13, 1.4.1.2, 1.4.1.3, 1.4.1.4 | uc509_1300 or uc509_1301 | -
L-Alanine:NAD+ oxidoreductase (deaminating) | H2O + L-alanine zwitterion + NAD(+) <-> H(+) + NADH(2-) + NH4(+) + pyruvate | intracellular | 1.4.1.1 | uc509_0153 | -
Carbon-dioxide:ammonia ligase (ADP-forming,carbamate-phosphorylating) | 3 H(+) + carbamoyl phosphate(2-) + 2 ADP + phosphate <-> CO(2) + NH4(+) + H2O + 2 ATP | intracellular | 6.3.4.16 | uc509_2006 | -
L-Alanine:glyoxylate aminotransferase | pyruvate + glycine <-> L-alanine zwitterion + glyoxylate | intracellular | 2.6.1.44 | uc509_0153 | -
2-(Nomega-L-arginino)succinate arginine-lyase (fumarate-forming) | L-argininium(1+) + fumarate(2-) <-> (N(omega)-L-arginino)succinate(1-) | intracellular | 4.3.2.1 | uc509_0114 | -

Genes: uc509_1480, uc509_1592, uc509_1913, uc509_1387, uc509_1545, uc509_1546, uc509_0372, uc509_2199, uc509_0743, uc509_1300, uc509_1301, uc509_2197, uc509_0113, uc509_0114, uc509_0153, uc509_2179, uc509_1058, uc509_1528, uc509_2006